Methylocystis_sp (SergioBordel/ModelsMethanotrophs): Reactions with no subsystem (part 3 of 3)
Organism: an organism or community that the file does not name
414 reactions and 219 genes.

258. Sulfate adenyltransferase (rxn09240_c0)
   H2O + ATP + GTP + Sulfate → Phosphate + PPi + GDP + H+ + APS  (cytosol_0)
   Genes: (6666666.293523.peg.1179 or 6666666.293523.peg.3087) and (6666666.293523.peg.1178 or 6666666.293523.peg.3088)

259. AMP sulfite thioredoxin disulfide oxidoreductaseadenosine 5 phosphosulfate forming (rxn05256_c0), EC 1.8.4.10
   APS + trdrd → AMP + H+ + Sulfite + trdox  (cytosol_0)
   Genes: 6666666.293523.peg.1180 and 6666666.293523.peg.1180

260. peptide-methionine:thioredoxin-disulfide S-oxidoreductase (rxn07438_c0), EC 1.8.4.12
   H2O + trdox + Peptide-L-methionine → trdrd + Peptide-L-methionine (R)-S-oxide  (cytosol_0)
   Genes: 6666666.293523.peg.2998 or 6666666.293523.peg.1665

261. O3 acetyl L serine thiosulfate 2 amino 2 carboxyethyltransferase reducing L cysteine forming (rxn05733_c0), EC 2.5.1.47, 2.5.1.49
   H2S2O3 + O-Acetyl-L-serine + trdrd → Acetate + H+ + Sulfite + L-Cysteine + trdox  (cytosol_0)
   Genes: 6666666.293523.peg.690 or 6666666.293523.peg.780

262. 2-Acetyl-1-alkyl-sn-glycerol acetylhydrolase (rxn06567_c0), EC 3.1.1.71
   H2O + 1-Alkyl-2-acetyl-sn-glycerol ⇌ Acetate + H+ + 1-Alkyl-sn-glycerol  (cytosol_0)
   Genes: 6666666.293523.peg.3599 or 6666666.293523.peg.3883

263. hydrogen peroxide reductase (thioredoxin) (rxn09296_c0), EC 1.11.1.-
   H2O2 + trdrd → 2 H2O + trdox  (cytosol_0)
   Genes: 6666666.293523.peg.1224

264. O-Succinylbenzoyl-CoA 1,4-dihydroxy-2-naphthoate-lyase (rxn02898_c0), EC 4.1.3.36
   Succinylbenzoyl-CoA → CoA + 1-4-Dihydroxy-2-naphthoate  (cytosol_0)
   Genes: 6666666.293523.peg.1467

265. succinate dehyrdogenase (rxn10126_c0)
   FADH2 + Ubiquinone-8 → FAD + H+ + Ubiquinol-8  (cytosol_0)
   Genes: (6666666.293523.peg.3838 and 6666666.293523.peg.3837) or 6666666.293523.peg.3835 or 6666666.293523.peg.3836

266. Lactose galactohydrolase (rxn00816_c0), EC 3.2.1.108, 3.2.1.23
   H2O + LACT → D-Glucose + Galactose  (cytosol_0)
   Genes: (6666666.293523.peg.1721 or 6666666.293523.peg.1477) or (6666666.293523.peg.1721 or 6666666.293523.peg.1477)

267. D glucose aldose ketose isomerase (rxn00223_c0), EC 5.3.1.5
   D-Glucose ⇌ D-Fructose  (cytosol_0)
   Genes: 6666666.293523.peg.4265

268. ATP:D-fructose 6-phosphotransferase (rxn00547_c0), EC 2.7.1.1, 2.7.1.4
   ATP + D-Fructose ⇌ ADP + H+ + D-fructose-6-phosphate  (cytosol_0)
   Genes: 6666666.293523.peg.2564

269. ADP:D-fructose-6-phosphate 1-phosphotransferase (rxn04043_c0), EC 2.7.1.146
   ADP + D-fructose-6-phosphate → AMP + 2 H+ + D-fructose-1,6-bisphosphate  (cytosol_0)
   Genes: 6666666.293523.peg.1914 or 6666666.293523.peg.1909 or 6666666.293523.peg.1911

270. D glucose 6 phosphate aldose ketose isomerase (rxn00558_c0), EC 5.3.1.9
   D-glucose-6-phosphate ⇌ D-fructose-6-phosphate  (cytosol_0)
   Genes: 6666666.293523.peg.4265

271. beta D fructose 2 6 bisphosphate 2 phosphohydrolase (rxn00550_c0), EC 3.1.3.46
   H2O + D-Fructose 2,6-bisphosphate ⇌ Phosphate + 2 H+ + D-fructose-6-phosphate  (cytosol_0)
   Genes: 6666666.293523.peg.854 or 6666666.293523.peg.1377

272. Gal beta1 3GalNAc beta1 4Gal beta1 4Glc beta1 1Cer galactohydrolase (rxn03462_c0), EC 3.2.1.23
   H2O + GA1 ⇌ Galactose + GA2  (cytosol_0)
   Genes: 6666666.293523.peg.1477 or 6666666.293523.peg.1721

273. ATP:nucleoside-phosphate phosphotransferase (rxn05814_c0), EC 2.7.4.4
   ATP + Nucleoside phosphate ⇌ ADP + NDP  (cytosol_0)
   Genes: 6666666.293523.peg.2744

274. NADH:4-nitroquinoline-N-oxide oxidoreductase (rxn02951_c0), EC 1.7.1.9
   2 NADH + 2 H+ + 4-Nitroquinoline 1-oxide → H2O + 2 NAD + 4-Hydroxyaminoquinoline N-oxide  (cytosol_0)
   Genes: 6666666.293523.peg.370

275. 2C methyl D erythritol 2 4 cyclodiphosphate dehydratase (rxn05293_c0)
   NADH + H+ + 2-C-methyl-D-erythritol2-4-cyclodiphosphate → H2O + NAD + 1-Hydroxy-2-methyl-2-butenyl 4-diphosphate  (cytosol_0)
   Genes: 6666666.293523.peg.2839

276. rxn02687 (rxn02687_c0), EC 1.1.1.379, 1.2.1.-
   NAD + (R)-Mandelate ⇌ NADH + H+ + Benzoylformate  (cytosol_0)
   Genes: 6666666.293523.peg.3840

277. ATP sedoheptulose 1 phosphotransferase (rxn02703_c0), EC 2.7.1.3
   ATP + Volemulose ⇌ ADP + Sedoheptulose 1-phosphate  (cytosol_0)
   Genes: 6666666.293523.peg.1278

278. Protein glutamine amidohydrolase (rxn06194_c0), EC 3.5.1.44
   H2O + Protein glutamine ⇌ NH3 + Protein glutamate  (cytosol_0)
   Genes: 6666666.293523.peg.3583 or 6666666.293523.peg.1166

279. NAD kinase (dTTP) (rxn10060_c0), EC 2.7.1.23
   NAD + TTP ⇌ NADP + H+ + dTDP  (cytosol_0)
   Genes: 6666666.293523.peg.1056

280. methionyl aminopeptidase (rxn12638_c0)
   H2O + gly-pro-L → Glycine + L-Proline  (cytosol_0)
   Genes: 6666666.293523.peg.2222 or 6666666.293523.peg.3902 or 6666666.293523.peg.3720 or 6666666.293523.peg.2459 or 6666666.293523.peg.1388 or 6666666.293523.peg.2459

281. (S)-2-methylbutanoyl-CoA:oxygen 2,3-oxidoreductase (rxn02268_c0), EC 1.3.99.2
   O2 + 2 2-Methylbutyryl-CoA → 2 H2O + 2 Tiglyl-CoA  (cytosol_0)
   Genes: 6666666.293523.peg.1466

282. FACOAL150(anteiso) (rxn05248_c0), EC 6.2.1.3
   ATP + CoA + fa4 → PPi + AMP + fa4coa  (cytosol_0)
   Genes: 6666666.293523.peg.1174 or 6666666.293523.peg.3439

283. Precorrin 3A + Oxygen <=> Precorrin 3B (rxn11545_c0)
   0.5 O2 + H+ + Precorrin 3A → Precorrin 3B  (cytosol_0)
   Genes: 6666666.293523.peg.3735

284. lactate oxidation (rxn08792_c0), EC 1.1.2.3
   L-Lactate + Ubiquinone-8 → Pyruvate + Ubiquinol-8  (cytosol_0)
   Genes: 6666666.293523.peg.4106 or 6666666.293523.peg.4059

285. Biuret amidohydrolase (rxn03848_c0), EC 3.5.1.84
   H2O + H+ + Biuret ⇌ CO2 + NH3 + Urea  (cytosol_0)
   Genes: 6666666.293523.peg.2866

286. D ribose aldose ketose isomerase (rxn00798_c0), EC 5.3.1.20
   D-Ribose ⇌ D-Ribulose  (cytosol_0)
   Genes: 6666666.293523.peg.2682

287. NCAIR synthetase and NCAIR mutase (rxn05229_c0)
   ATP + H2CO3 + AIR → ADP + Phosphate + H+ + 5'-Phosphoribosyl-4-carboxy-5-aminoimidazole  (cytosol_0)
   Genes: 6666666.293523.peg.3823 and 6666666.293523.peg.3824

288. 14-methyl-trans-pentadec-2-enoyl-ACP:NAD+ oxidoreductase (A-specific) (rxn05450_c0), EC 1.3.1.0
   NADH + H+ + 14-methyl-trans-pentadec-2-enoyl-ACP → NAD + 14-methyl-pentadecanoyl-ACP  (cytosol_0)
   Genes: 6666666.293523.peg.2894 or 6666666.293523.peg.1805

289. 4-amino-5-hydroxymethyl-2-methylpyrimidine synthetase (rxn09997_c0)
   H2O + AIR ⇌ 0.5 O2 + Phosphate + H+ + Glycolaldehyde + Toxopyrimidine  (cytosol_0)
   Genes: 6666666.293523.peg.729

290. Undecaprenyl-diphospho-N-acetylmuramoyl-(N-acetylglucosamine)- (rxn03406_c0), EC 6.3.1.2
   ATP + NH3 + Undecaprenyl-diphospho-N-acetylmuramoyl-(N-acetylglucosamine)-L-alanyl-D-glutamyl-L-lysyl-D-alanyl-D-alanine → ADP + Phosphate + H+ + Undecaprenyl-diphospho-N-acetylmuramoyl-(N-acetylglucosamine)-L-alanyl-D-glutaminyl-L-lysyl-D-alanyl-D-alanine  (cytosol_0)
   Genes: 6666666.293523.peg.1086

291. myo Inositol 1 phosphate synthase (rxn00609_c0)
   Inositol 1-phosphate → D-glucose-6-phosphate  (cytosol_0)
   Genes: 6666666.293523.peg.3641

292. 10-methyl-trans-undec-2-enoyl-ACP:NAD+ oxidoreductase (A-specific) (rxn05448_c0), EC 1.3.1.0
   NADH + H+ + 10-methyl-trans-undec-2-enoyl-ACP → NAD + 10-methyl-undecanoyl-ACP  (cytosol_0)
   Genes: 6666666.293523.peg.2894 or 6666666.293523.peg.1805

293. 10-methyl-undecanoyl-ACP:malonyl-[acyl-carrier-protein] C-acyltransferase (decarboxylating) (rxn05425_c0), EC 2.3.1.0
   Malonyl-acyl-carrierprotein- + 10-methyl-undecanoyl-ACP → CO2 + ACP + 12-methyl-3-oxo-tridecanoyl-ACP  (cytosol_0)
   Genes: (6666666.293523.peg.1561 or 6666666.293523.peg.1196 or 6666666.293523.peg.2747) and (6666666.293523.peg.4031 or 6666666.293523.peg.1926 or 6666666.293523.peg.3938)

294. 12-methyl-3-oxo-tridecanoyl-ACP:NADP+ oxidoreductase (rxn05426_c0), EC 1.1.1.0
   NADPH + H+ + 12-methyl-3-oxo-tridecanoyl-ACP ⇌ NADP + 12-methyl-3-hydroxy-tridecanoyl-ACP  (cytosol_0)
   Genes: 6666666.293523.peg.2749 or 6666666.293523.peg.2307 or 6666666.293523.peg.2479 or 6666666.293523.peg.473

295. 6-methyl-trans-hept-2-enoyl-ACP:NAD+ oxidoreductase (A-specific) (rxn05446_c0), EC 1.3.1.0
   NADH + H+ + 6-methyl-trans-hept-2-enoyl-ACP → NAD + 6-methyl-heptanoyl-ACP  (cytosol_0)
   Genes: 6666666.293523.peg.1805 or 6666666.293523.peg.2894

296. 6-methyl-heptanoyl-ACP:malonyl-[acyl-carrier-protein] C-acyltransferase (decarboxylating) (rxn05417_c0), EC 2.3.1.0
   Malonyl-acyl-carrierprotein- + 6-methyl-heptanoyl-ACP → CO2 + ACP + 8-methyl-3-oxo-nonanoyl-ACP  (cytosol_0)
   Genes: (6666666.293523.peg.1196 or 6666666.293523.peg.2747 or 6666666.293523.peg.1561) and (6666666.293523.peg.3938 or 6666666.293523.peg.1926 or 6666666.293523.peg.4031)

297. 8-methyl-3-oxo-nonanoyl-ACP:NADP+ oxidoreductase (rxn05418_c0), EC 1.1.1.0
   NADPH + H+ + 8-methyl-3-oxo-nonanoyl-ACP ⇌ NADP + 8-methyl-3-hydroxy-nonanoyl-ACP  (cytosol_0)
   Genes: 6666666.293523.peg.2749 or 6666666.293523.peg.2479 or 6666666.293523.peg.473 or 6666666.293523.peg.2307

298. guanylate kinase (GMP:dATP) (rxn09562_c0)
   H+ + dATP + GMP ⇌ GDP + dADP  (cytosol_0)
   Genes: 6666666.293523.peg.2744

299. rxn03282 (rxn03282_c0), EC 1.1.1.1
   NAD + 5beta-Cholestane-3alpha,7alpha,26-triol ⇌ NADH + H+ + 3alpha,7alpha-Dihydroxy-5beta-cholestan-26-al  (cytosol_0)
   Genes: 6666666.293523.peg.1210 or 6666666.293523.peg.2675

300. rxn02260 (rxn02260_c0), EC 3.1.2.4, 6.2.1.-
   ATP + CoA + H+ + Hydracrylic acid → ADP + Phosphate + 3-Hydroxypropanoyl-CoA  (cytosol_0)
   Genes: 6666666.293523.peg.1465

301. Ferrocytochrome-c:oxygen oxidoreductase (rxn00058_c0), EC 1.7.2.1, 1.9.3.1
   O2 + 4 H+ + 4 Cytochrome c2+ → 2 H2O + 4 Cytochrome c3+  (cytosol_0)
   Genes: 6666666.293523.peg.3012 or (6666666.293523.peg.3291 or 6666666.293523.peg.3625 or 6666666.293523.peg.3660 or 6666666.293523.peg.1673 or 6666666.293523.peg.2321) or 6666666.293523.peg.3013 or 6666666.293523.peg.3010 or (6666666.293523.peg.1439 or 6666666.293523.peg.3661 or 6666666.293523.peg.3662 or 6666666.293523.peg.1674 or 6666666.293523.peg.3290 or 6666666.293523.peg.3624) or 6666666.293523.peg.3014 or (6666666.293523.peg.3289 or 6666666.293523.peg.1674 or 6666666.293523.peg.3665 or 6666666.293523.peg.3623 or 6666666.293523.peg.1439 or 6666666.293523.peg.3645)

302. thiol-containing-reductant:hydroperoxide oxidoreductase (rxn12013_c0), EC 1.11.1.15
   2 RSH + ROOH ⇌ H2O + Alcohol + R-S-S-R  (cytosol_0)
   Genes: 6666666.293523.peg.2699 or 6666666.293523.peg.2854

303. aldehyde dehydrogenase (aminoacetaldehyde, NAD) (rxn05735_c0)
   H2O + NAD + Aminoacetaldehyde → NADH + Glycine + 2 H+  (cytosol_0)
   Genes: 6666666.293523.peg.2092

304. aminopeptidase (rxn12643_c0), EC 3.4.13.18
   H2O + Ala-Leu → L-Alanine + L-Leucine  (cytosol_0)
   Genes: 6666666.293523.peg.2222 or 6666666.293523.peg.3902 or 6666666.293523.peg.3720 or 6666666.293523.peg.2459 or 6666666.293523.peg.1388 or 6666666.293523.peg.2459

305. 3-Hydroxy-L-glutamate 1-carboxy-lyase (rxn02886_c0), EC 4.1.1.16
   H+ + 3-Hydroxy-L-glutamate ⇌ CO2 + GABOB  (cytosol_0)
   Genes: 6666666.293523.peg.2584 or 6666666.293523.peg.2585

306. Secondary_alcohol:NAD+ oxidoreductase (rxn05872_c0), EC 1.1.1.1
   NAD + Secondary alcohol ⇌ NADH + H+ + Ketone  (cytosol_0)
   Genes: 6666666.293523.peg.2675 or 6666666.293523.peg.1210

307. FACOAL170(anteiso) (rxn05251_c0), EC 6.2.1.3
   ATP + CoA + fa12 → PPi + AMP + fa12coa  (cytosol_0)
   Genes: 6666666.293523.peg.3439 or 6666666.293523.peg.1174

308. 2-octaprenyl-6-methoxyphenol hydroxylase (rxn12224_c0)
   O2 + 2-Octaprenyl-6-methoxyphenol → H2O + 2-Octaprenyl-6-methoxy-1,4-benzoquinone  (cytosol_0)
   Genes: 6666666.293523.peg.1007

309. Steryl-ester acylhydrolase (rxn06099_c0), EC 3.1.1.13
   H2O + Steryl ester → Carboxylic acid + H+ + Sterol  (cytosol_0)
   Genes: 6666666.293523.peg.4107

310. ATP:anthranilate N-adenylyltransferase (rxn00721_c0), EC 2.7.7.55
   ATP + Anthranilate → PPi + H+ + N-Adenylylanthranilate  (cytosol_0)
   Genes: 6666666.293523.peg.3714

311. rxn06752 (rxn06752_c0), EC 3.2.1.18
   H2O + GM2 → Neu5Ac + GA2  (cytosol_0)
   Genes: 6666666.293523.peg.2414 or 6666666.293523.peg.135 or 6666666.293523.peg.81 or 6666666.293523.peg.136

312. rxn06394 (rxn06394_c0), EC 3.2.1.18
   Neu5Ac + LacCer → H2O + GM3  (cytosol_0)
   Genes: 6666666.293523.peg.136 or 6666666.293523.peg.135 or 6666666.293523.peg.2414 or 6666666.293523.peg.81

313. rxn06760 (rxn06760_c0), EC 3.2.1.18
   Neu5Ac + GM1 → H2O + GD1a  (cytosol_0)
   Genes: 6666666.293523.peg.136 or 6666666.293523.peg.81 or 6666666.293523.peg.135 or 6666666.293523.peg.2414

314. Acylneuraminyl hydrolase (rxn03465_c0), EC 3.2.1.18
   Neu5Ac + GT1b ⇌ H2O + GQ1  (cytosol_0)
   Genes: 6666666.293523.peg.136 or 6666666.293523.peg.135 or 6666666.293523.peg.2414 or 6666666.293523.peg.81

315. Lysophospholipase L2 (2-acylglycerophosphoglycerol, n-C14:1) (rxn08847_c0), EC 3.1.1.5
   H2O + 2-Acyl-sn-glycero-3-phosphoglycerol tetradec-7-enoyl → H+ + Glycerophosphoglycerol + tetradecenoate  (cytosol_0)
   Genes: 6666666.293523.peg.4211

316. D-Amino acid dehydrogenase (rxn08291_c0), EC 1.4.99.1
   H2O + FAD + H+ + D-Alanine → NH3 + Pyruvate + FADH2  (cytosol_0)
   Genes: 6666666.293523.peg.1268

317. Adenosine 3 5 bisphosphate 3 phosphohydrolase (rxn00137_c0), EC 3.1.3.7
   H2O + Adenosine 3-5-bisphosphate → Phosphate + AMP  (cytosol_0)
   Genes: 6666666.293523.peg.3389

318. UDPglucosamine 4-epimerase (rxn02737_c0), EC 5.1.3.16
   UDP-glucosamine ⇌ UDP-galactosamine  (cytosol_0)
   Genes: 6666666.293523.peg.2636 or 6666666.293523.peg.2635 or 6666666.293523.peg.3630 or 6666666.293523.peg.2561 or 6666666.293523.peg.1704 or 6666666.293523.peg.1563

319. 3-Phospho-D-glyceroyl phosphate phosphohydrolase (rxn01103_c0), EC 3.6.1.7
   H2O + 1,3-Bisphospho-D-glycerate → Phosphate + H+ + 3-Phosphoglycerate  (cytosol_0)
   Genes: 6666666.293523.peg.1584

320. dTDP 4 oxo 2 6 dideoxy D glucose 5 epimerase (rxn03816_c0), EC 5.1.3.-
   dTDP-4-oxo-2,6-dideoxy-alpha-D-glucose ⇌ dTDP-4-oxo-2,6-dideoxy-L-glucose  (cytosol_0)
   Genes: 6666666.293523.peg.2875

321. citrate oxaloacetate lyase forming acetate from the pro S carboxymethyl group of citrate (rxn00265_c0), EC 4.1.3.6
   Citrate → Acetate + Oxaloacetate  (cytosol_0)
   Genes: 6666666.293523.peg.1052

322. 2-Acetolactate methylmutase (rxn02187_c0), EC 5.4.99.3
   ALCTT → 2-Oxo-3-hydroxyisovalerate  (cytosol_0)
   Genes: 6666666.293523.peg.2475

323. ATP:erythritol 4-phosphotransferase (rxn01754_c0), EC 2.7.1.27
   ATP + Phycite ⇌ ADP + D-Erythritol 4-phosphate  (cytosol_0)
   Genes: 6666666.293523.peg.2437

324. 3-Oxooctodecanoyl-ACP:malonyl-[acyl-carrier-protein] C-acyltransferase (decarboxylating) (rxn05460_c0), EC 2.3.1.0
   hexadecanoyl-acp + Malonyl-acyl-carrierprotein- → CO2 + ACP + 3-Oxooctodecanoyl-ACP  (cytosol_0)
   Genes: (6666666.293523.peg.3938 or 6666666.293523.peg.1926 or 6666666.293523.peg.4031) and (6666666.293523.peg.1561 or 6666666.293523.peg.2747 or 6666666.293523.peg.1196)

325. 3-Hydroxyoctodecanoyl-ACP:NADP+ oxidoreductase (rxn05461_c0), EC 1.1.1.0
   NADPH + H+ + 3-Oxooctodecanoyl-ACP ⇌ NADP + 3-Hydroxyoctodecanoyl-ACP  (cytosol_0)
   Genes: 6666666.293523.peg.473 or 6666666.293523.peg.2479 or 6666666.293523.peg.2307 or 6666666.293523.peg.2749

326. UDPglucose:gibberellin 2-O-beta-D-glucosyltransferase (rxn02614_c0), EC 2.4.1.176
   UDP-glucose + Gibberellin → UDP + Gibberellin 2-O-beta-D-glucoside  (cytosol_0)
   Genes: 6666666.293523.peg.3629

327. rxn04132 (rxn04132_c0)
   H2O + 5-Hydroxyisourate → CO2 + H+ + (R)-Allantoin  (cytosol_0)

328. Lysophospholipase L2 (2-acylglycerophosphoethanolamine, n-C14:1) (rxn08840_c0), EC 3.1.1.5
   H2O + 2-Acyl-sn-glycero-3-phosphoethanolamine tetradec-7-enoyl → H+ + Glycerophosphoethanolamine + tetradecenoate  (cytosol_0)
   Genes: 6666666.293523.peg.4211

329. ATP:protein-L-histidine N(pi)-phosphotransferase (rxn06197_c0), EC 2.7.13.1
   ATP + Protein histidine ⇌ ADP + H+ + Protein N-pros-phosphohistidine  (cytosol_0)
   Genes: 6666666.293523.peg.468

330. FACOAL140(ISO) (rxn05247_c0), EC 6.2.1.3
   ATP + CoA + fa1 → PPi + AMP + fa1coa  (cytosol_0)
   Genes: 6666666.293523.peg.3439 or 6666666.293523.peg.1174

331. Dimethylallyl-diphosphate:aspulvinone-E dimethylallyltransferase (rxn02693_c0), EC 2.5.1.35
   2 DMAPP + Aspulvinone E ⇌ 2 PPi + 2 H+ + Aspulvinone H  (cytosol_0)
   Genes: 6666666.293523.peg.1069

332. rxn03467 (rxn03467_c0), EC 3.2.1.18
   H2O + GT1b → Neu5Ac + GD1b  (cytosol_0)
   Genes: 6666666.293523.peg.136 or 6666666.293523.peg.81 or 6666666.293523.peg.2414 or 6666666.293523.peg.135

333. beta-glucosidase (methyl-alpha-D-glucoside) (rxn09978_c0), EC 3.2.1.21
   H2O + alpha-Methyl-D-glucoside → D-Glucose + Methanol  (cytosol_0)
   Genes: 6666666.293523.peg.136 or 6666666.293523.peg.135 or 6666666.293523.peg.2414 or 6666666.293523.peg.81

334. methanol hydrogen peroxide oxidoreductase (rxn00427_c0), EC 1.11.1.21, 1.11.1.6, 1.11.1.7
   H2O2 + Methanol → 2 H2O + Formaldehyde  (cytosol_0)
   Genes: 6666666.293523.peg.1728

335. formaldehyde:NAD+ oxidoreductase (mycothiol-formylating) (rxn03618_c0), EC 1.2.1.-, 1.2.1.66
   NAD + Formaldehyde + Mycothiol ⇌ NADH + H+ + S-Formylmycothiol  (cytosol_0)
   Genes: 6666666.293523.peg.3840

336. 2 dehydropantoate formaldehyde lyase 3 methyl 2 oxobutanoate forming (rxn00905_c0), EC 2.1.2.11, 4.1.2.12
   2-Dehydropantoate ⇌ Formaldehyde + 3-Methyl-2-oxobutanoate  (cytosol_0)
   Genes: 6666666.293523.peg.1252

337. rxn11599 (rxn11599_c0), EC 3.5.2.6
   H+ + Benzylpenicilloic acid → H2O + Penicillin G  (cytosol_0)
   Genes: 6666666.293523.peg.716

338. malonate carboxy lyase biotin independentbiotin dependent (rxn12206_c0), EC 4.1.1.88, 4.1.1.89
   H+ + Malonate → CO2 + Acetate  (cytosol_0)

339. Glycolate oxidase (rxn08655_c0)
   Glycolate + Ubiquinone-8 → Glyoxalate + Ubiquinol-8  (cytosol_0)
   Genes: 6666666.293523.peg.1290 and 6666666.293523.peg.1291 and 6666666.293523.peg.1292

340. Nitrous-oxide:(acceptor) oxidoreductase (NO-forming) (rxn11932_c0), EC 1.7.99.7
   Quinol + 2 NO ⇌ H2O + Chinone + Nitrous oxide  (cytosol_0)
   Genes: 6666666.293523.peg.45 or 6666666.293523.peg.358

341. Nitrogen:(NAD) oxidoreductase (N2O-forming) (rxn11937_c0), EC 1.7.99.6
   NADH + H+ + Nitrous oxide → H2O + NAD + N2  (cytosol_0)
   Genes: 6666666.293523.peg.370

342. 4-methyl-trans-pent-2-enoyl-ACP:NAD+ oxidoreductase (A-specific) (rxn05445_c0), EC 1.3.1.0
   NADH + H+ + 4-methyl-trans-pent-2-enoyl-ACP → NAD + 4-methyl-pentanoyl-ACP  (cytosol_0)
   Genes: 6666666.293523.peg.2894 or 6666666.293523.peg.1805

343. 4-methyl-pentanoyl-ACP:malonyl-[acyl-carrier-protein] C-acyltransferase (decarboxylating) (rxn05413_c0), EC 2.3.1.0
   Malonyl-acyl-carrierprotein- + 4-methyl-pentanoyl-ACP → CO2 + ACP + 6-methyl-3-oxo-heptanoyl-ACP  (cytosol_0)
   Genes: (6666666.293523.peg.1561 or 6666666.293523.peg.1196 or 6666666.293523.peg.2747) and (6666666.293523.peg.4031 or 6666666.293523.peg.1926 or 6666666.293523.peg.3938)

344. 6-methyl-3-oxo-heptanoyl-ACP:NADP+ oxidoreductase (rxn05414_c0), EC 1.1.1.0
   NADPH + H+ + 6-methyl-3-oxo-heptanoyl-ACP ⇌ NADP + 6-methyl-3-hydroxy-heptanoyl-ACP  (cytosol_0)
   Genes: 6666666.293523.peg.2307 or 6666666.293523.peg.2479 or 6666666.293523.peg.473 or 6666666.293523.peg.2749

345. 12-methyl-trans-tridec-2-enoyl-ACP:NAD+ oxidoreductase (A-specific) (rxn05449_c0), EC 1.3.1.0
   NADH + H+ + 12-methyl-trans-tridec-2-enoyl-ACP → NAD + 12-methyl-tridecanoyl-ACP  (cytosol_0)
   Genes: 6666666.293523.peg.1805 or 6666666.293523.peg.2894

346. 12-methyl-tridecanoyl-ACP:malonyl-[acyl-carrier-protein] C-acyltransferase (decarboxylating) (rxn05429_c0), EC 2.3.1.0
   Malonyl-acyl-carrierprotein- + 12-methyl-tridecanoyl-ACP → CO2 + ACP + 14-methyl-3-oxo-pentadecanoyl-ACP  (cytosol_0)
   Genes: (6666666.293523.peg.2747 or 6666666.293523.peg.1196 or 6666666.293523.peg.1561) and (6666666.293523.peg.1926 or 6666666.293523.peg.3938 or 6666666.293523.peg.4031)

347. 14-methyl-3-oxo-pentadecanoyl-ACP:NADP+ oxidoreductase (rxn05430_c0), EC 1.1.1.0
   NADPH + H+ + 14-methyl-3-oxo-pentadecanoyl-ACP ⇌ NADP + 14-methyl-3-hydroxy-pentadecanoyl-ACP  (cytosol_0)
   Genes: 6666666.293523.peg.2749 or 6666666.293523.peg.2307 or 6666666.293523.peg.473 or 6666666.293523.peg.2479

348. [Protein]-L-serine epimerase (rxn06870_c0), EC 5.1.1.16
   Protein serine ⇌ [Protein]-D-serine  (cytosol_0)
   Genes: 6666666.293523.peg.3097

349. ADP:D-ribose-5-phosphate adenylyltransferase (rxn00773_c0), EC 2.7.7.35
   ADP + ribose-5-phosphate ⇌ Phosphate + ADPribose  (cytosol_0)
   Genes: 6666666.293523.peg.2637

350. FACOAL170(ISO) (rxn05252_c0), EC 6.2.1.3
   ATP + CoA + fa11 → PPi + AMP + fa11coa  (cytosol_0)
   Genes: 6666666.293523.peg.1174 or 6666666.293523.peg.3439

351. cyclic 2,3-diphosphoglycerate synthase (rxn02362_c0), EC 4.6.1.-
   ATP + DPG ⇌ ADP + Phosphate + H+ + cDPG  (cytosol_0)
   Genes: 6666666.293523.peg.626

352. 4-Aminobenzoate carboxy-lyase (rxn01356_c0), EC 4.1.1.24
   H+ + ABEE → CO2 + Aniline  (cytosol_0)
   Genes: 6666666.293523.peg.2990

353. Lysophospholipase L1 (2-acylglycerophosphoethanolamine, n-C18:0) (periplasm) (rxn08808_c0), EC 3.1.1.5
   H2O + H+ + L-2-Lysophosphatidylethanolamine → Glycerophosphoethanolamine + ocdca  (cytosol_0)
   Genes: 6666666.293523.peg.4211

354. Acetyl-CoA:chloramphenicol O3-acetyltransferase (rxn02199_c0), EC 2.3.1.28
   Acetyl-CoA + Chloramphenicol ⇌ CoA + Chloramphenicol 3-acetate  (cytosol_0)
   Genes: 6666666.293523.peg.2608 or 6666666.293523.peg.2607

355. S-Methyl-3-phospho-1-thio-D-glycerate phosphohydrolase (rxn03002_c0), EC 3.1.3.14
   H2O + S-Methyl-3-phospho-1-thio-D-glycerate ⇌ Phosphate + H+ + S-Methyl-1-thio-D-glycerate  (cytosol_0)
   Genes: 6666666.293523.peg.1679

356. Lysolecithin 2,3-acylmutase (rxn02391_c0), EC 5.4.1.1
   3-Lysolecithin ⇌ 2-Lysolecithin  (cytosol_0)
   Genes: 6666666.293523.peg.4085 or 6666666.293523.peg.836

357. FACOAL150(ISO) (rxn05249_c0), EC 6.2.1.3
   ATP + CoA + fa3 → PPi + AMP + fa3coa  (cytosol_0)
   Genes: 6666666.293523.peg.1174 or 6666666.293523.peg.3439

358. Dihydrolipoamide:NAD+ oxidoreductase (rxn01241_c0), EC 1.8.1.4
   NAD + Dihydrolipoamide ⇌ NADH + H+ + Lipoamide  (cytosol_0)
   Genes: 6666666.293523.peg.3588 or 6666666.293523.peg.1421

359. UDPgalactose D galactosyl 1 4 beta D glucosyl R beta 1 3 galactosyltransferase (rxn06690_c0), EC 2.4.1.179
   UDP-galactose + D-Galactosyl-1,4-beta-D-glucosyl-R ⇌ UDP + D-Galactosyl-1,3-beta-D-galactosyl-1,4-beta-D-glucosyl-R  (cytosol_0)
   Genes: 6666666.293523.peg.3761

360. Lysophospholipase L2 (2-acylglycerophosphotidate, n-C14:1) (rxn08819_c0), EC 3.1.1.5
   H2O + 2-tetradec-7-enoyl-sn-glycerol 3-phosphate → 2 H+ + Glycerol-3-phosphate + tetradecenoate  (cytosol_0)
   Genes: 6666666.293523.peg.4211

361. beta-glucosidase (rxn09979_c0), EC 3.2.1.21
   H2O + beta-Methylglucoside → D-Glucose + Methanol  (cytosol_0)
   Genes: 6666666.293523.peg.136 or 6666666.293523.peg.81 or 6666666.293523.peg.135 or 6666666.293523.peg.2414

362. Formylmethanofuran:(NAD) oxidoreductase (rxn11938_c0), EC 1.2.99.5
   H2O + NAD + Formylmethanofuran → NADH + CO2 + Methanofuran  (cytosol_0)

363. 8-methyl-trans-non-2-enoyl-ACP:NAD+ oxidoreductase (A-specific) (rxn05447_c0), EC 1.3.1.0
   NADH + H+ + 8-methyl-trans-non-2-enoyl-ACP → NAD + 8-methyl-nonanoyl-ACP  (cytosol_0)
   Genes: 6666666.293523.peg.1805 or 6666666.293523.peg.2894

364. 8-methyl-nonanoyl-ACP:malonyl-[acyl-carrier-protein] C-acyltransferase (decarboxylating) (rxn05421_c0), EC 2.3.1.0
   Malonyl-acyl-carrierprotein- + 8-methyl-nonanoyl-ACP → CO2 + ACP + 10-methyl-3-oxo-undecanoyl-ACP  (cytosol_0)
   Genes: (6666666.293523.peg.3938 or 6666666.293523.peg.1926 or 6666666.293523.peg.4031) and (6666666.293523.peg.1196 or 6666666.293523.peg.2747 or 6666666.293523.peg.1561)

365. 10-methyl-3-oxo-undecanoyl-ACP:NADP+ oxidoreductase (rxn05422_c0), EC 1.1.1.0
   NADPH + H+ + 10-methyl-3-oxo-undecanoyl-ACP ⇌ NADP + 10-methyl-3-hydroxy-undecanoyl-ACP  (cytosol_0)
   Genes: 6666666.293523.peg.2749 or 6666666.293523.peg.2307 or 6666666.293523.peg.2479 or 6666666.293523.peg.473

366. Undecaprenyl-diphospho-N-acetylmuramoyl-(N-acetylglucosamine)- (rxn03409_c0), EC 6.3.1.2
   ATP + NH3 + Undecaprenyl-diphospho-N-acetylmuramoyl--N-acetylglucosamine-L-ala-D-glu-meso-2-6-diaminopimeloyl-D-ala-D-ala → ADP + Phosphate + H+ + Undecaprenyl-diphospho-N-acetylmuramoyl-(N-acetylglucosamine)-L-alanyl-D-glutaminyl-meso-2,6-diaminopimeloyl-D-alanyl-D-alanine  (cytosol_0)
   Genes: 6666666.293523.peg.1086

367. 2-Aminobenzoate carboxy-lyase (rxn00731_c0), EC 4.1.1.24
   H+ + Anthranilate → CO2 + Aniline  (cytosol_0)
   Genes: 6666666.293523.peg.2990

368. adenylate kinase (Inorganic triphosphate) (rxn10052_c0)
   AMP + Triphosphate ⇌ ADP + PPi  (cytosol_0)
   Genes: 6666666.293523.peg.1744

369. rxn04133 (rxn04133_c0)
   H2O + 5-Hydroxyisourate → CO2 + H+ + Allantoin  (cytosol_0)

370. Nomega Nomega dimethyl L arginine dimethylamidohydrolase (rxn01819_c0), EC 3.5.3.18
   H2O + NG,NG-Dimethyl-L-arginine → Citrulline + (CH3)2NH  (cytosol_0)
   Genes: 6666666.293523.peg.3480

371. Cystathionine L-homocysteine-lyase (deaminating) (rxn00950_c0), EC 4.4.1.8
   H2O + Cystathionine → NH3 + Pyruvate + Homocysteine  (cytosol_0)
   Genes: 6666666.293523.peg.610

372. trans-Octodec-2-enoyl-ACP:NAD+ oxidoreductase (A-specific) (rxn05464_c0), EC 1.3.1.0
   NADH + H+ + trans-Octodec-2-enoyl-ACP → NAD + Octodecanoyl-ACP  (cytosol_0)
   Genes: 6666666.293523.peg.2894 or 6666666.293523.peg.1805

373. 2-Methylpropanoyl-CoA:oxygen 2,3-oxidoreductase (rxn01923_c0), EC 1.3.99.2
   O2 + 2 Isobutyryl-CoA → 2 H2O + 2 Methacrylyl-CoA  (cytosol_0)
   Genes: 6666666.293523.peg.1466

374. S-Alkyl-L-cysteine S-oxide alkyl-sulfenate-lyase (rxn06517_c0), EC 4.4.1.4
   S-Alkyl-L-cysteine S-oxide ⇌ Dehydroalanine + Alkyl sulfenate  (cytosol_0)
   Genes: 6666666.293523.peg.610

375. 3-Hydroxy-2-methylpropanoyl-CoA hydrolase (rxn02406_c0), EC 3.1.2.4
   H2O + 3-Hydroxyisobutyryl-CoA ⇌ CoA + 2 H+ + 3-Hydroxyisobutyrate  (cytosol_0)
   Genes: 6666666.293523.peg.1465

376. 3-Hydroxy-2-methylpropanoate:NAD+ oxidoreductase (rxn01480_c0), EC 1.1.1.31
   NAD + 3-Hydroxyisobutyrate ⇌ NADH + H+ + 3-Oxo-2-methylpropanoate  (cytosol_0)
   Genes: 6666666.293523.peg.1453 or (6666666.293523.peg.3810 or 6666666.293523.peg.3980) or 6666666.293523.peg.1453

377. 2-Methyl-3-oxopropanoate:NAD+ oxidoreductase (CoA-propanoylating) (rxn00671_c0), EC 1.2.1.27
   NAD + CoA + 3-Oxo-2-methylpropanoate ⇌ NADH + CO2 + Propionyl-CoA  (cytosol_0)
   Genes: 6666666.293523.peg.1454

378. valerate2.3.1.16
   Acetyl-CoA + Propionyl-CoA ⇌ 3-Oxovaleryl-CoA + CoA  (cytosol_0)
   Genes: 6666666.293523.peg.3982 or 6666666.293523.peg.1464

379. valerate1.1.1.35
   (S)-3-hydroxyvaleryl-CoA + NAD ⇌ 3-Oxovaleryl-CoA + NADH + H+  (cytosol_0)
   Genes: (6666666.293523.peg.3980 and (6666666.293523.peg.3980 or 6666666.293523.peg.3810)) or (6666666.293523.peg.3980 or 6666666.293523.peg.3810)

380. NADPH:4-nitroquinoline-N-oxide oxidoreductase (rxn02952_c0), EC 1.7.1.9
   2 NADPH + 2 H+ + 4-Nitroquinoline 1-oxide → H2O + 2 NADP + 4-Hydroxyaminoquinoline N-oxide  (cytosol_0)
   Genes: 6666666.293523.peg.370

381. 4-(phosphonooxy)threonine:NAD oxidoreductase (rxn11663_c0), EC 1.1.1.262
   NAD + 4-(Phosphonooxy)-threonine ⇌ NADH + CO2 + 3-Amino-2-oxopropyl phosphate  (cytosol_0)
   Genes: 6666666.293523.peg.2741

382. trans-hexaprenyltranstransferase (rxn03891_c0), EC 2.5.1.-, 2.5.1.30
   Isopentenyldiphosphate + all-trans-Hexaprenyl diphosphate → PPi + H+ + all-trans-Heptaprenyl diphosphate  (cytosol_0)

383. LPS heptose kinase I (LPS core synthesis) (rxn08708_c0)
   ATP + heptosyl-heptosyl-kdo2-lipidA → ADP + 4 H+ + phospho-heptosyl-heptosyl-kdo2-lipidA  (cytosol_0)

384. heptosyltransferase III (LPS core synthesis) (rxn08712_c0)
   ADP-L-glycero-D-manno-heptose + phospho-heptosyl-heptosyl-kdo2-lipidA → ADP + heptosyl-phospho-heptosyl-heptosyl-kdo2-lipidA  (cytosol_0)

385. LPS heptose kinase II (LPS core synthesis) (rxn08709_c0)
   ATP + heptosyl-phospho-heptosyl-heptosyl-kdo2-lipidA → ADP + H+ + phospho-heptosyl-phospho-heptosyl-heptosyl-kdo2-lipidA  (cytosol_0)

386. 3-deoxy-D-manno-octulosonic acid transferase III (LPS core biosynthesis) (rxn08954_c0)
   CMP-KDO + phospho-heptosyl-phospho-heptosyl-heptosyl-kdo2-lipidA → CMP + H+ + kdo-phospho-heptosyl-phospho-heptosyl-heptosyl-kdo2-lipidA  (cytosol_0)

387. rhamnosyltransferase I (LPS core biosynthesis) (rxn09225_c0)
   4 H+ + dTDP-rhamnose + kdo-phospho-heptosyl-phospho-heptosyl-heptosyl-kdo2-lipidA → dTDP + inner core oligosaccharide lipid A  (cytosol_0)

388. glucosyltransferase I (LPS core synthesis) (rxn08618_c0)
   UDP-glucose + inner core oligosaccharide lipid A → UDP + 4 H+ + glucosyl-inner core oligosaccharide lipid A  (cytosol_0)

389. galactosyltransferase I (LPS core synthesis) (rxn08583_c0)
   UDP-glucose + glucosyl-inner core oligosaccharide lipid A → UDP + galactosyl-glucosyl-inner core oligosaccharide lipid A  (cytosol_0)

390. glucosyltransferase II (LPS core synthesis) (rxn08619_c0)
   UDP-glucose + galactosyl-glucosyl-inner core oligosaccharide lipid A → UDP + glucosyl-galactosyl-glucosyl-inner core oligosaccharide lipid A  (cytosol_0)

391. glucosyltransferase III (LPS core synthesis) (rxn08620_c0)
   UDP-glucose + glucosyl-galactosyl-glucosyl-inner core oligosaccharide lipid A → UDP + glucosyl-glucosyl-galactosyl-glucosyl-inner core oligosaccharide lipid A  (cytosol_0)

392. heptosyltransferase IV (LPS core synthesis) (rxn08713_c0)
   ADP-L-glycero-D-manno-heptose + glucosyl-glucosyl-galactosyl-glucosyl-inner core oligosaccharide lipid A → ADP + core oligosaccharide lipid A  (cytosol_0)

393. Chorismate mutase I (rxn54995_c0)
   Chorismate → Prephenate  (cytosol_0)
   Genes: 6666666.293523.peg.1096

394. ACP hydrolase (rxn31221_c0)
   H2O + Dodecanoyl-ACP → ddca + ACP  (cytosol_0)

395. rxn05761_c0
   H2O + Myristoyl-ACP → Myristic acid + ACP  (cytosol_0)

396. malateligase
   ATP + CoA + L-Malate → ADP + Phosphate + Malyl-CoA  (cytosol_0)

397. PHB synthase (PHBsyn)
   (S)-3-Hydroxybutyryl-CoA → Polyhydroxybutyrate + CoA  (cytosol_0)

398. butyrilcoa
   ATP + CoA + Butyrate → ADP + Phosphate + Butyryl-CoA  (cytosol_0)
   Genes: 6666666.293523.peg.2757 or 6666666.293523.peg.981

399. Valeryl-CoA synthesis (valerate6.2.1.1)
   ATP + CoA + valerate → ADP + Phosphate + Valeryl-CoA  (cytosol_0)
   Genes: 6666666.293523.peg.2757 or 6666666.293523.peg.981

400. valerate1.3.99
   FAD + H+ + Valeryl-CoA → FADH2 + trans-pent-2-enoyl-CoA  (cytosol_0)
   Genes: 6666666.293523.peg.1471

401. valerate4.2.1.17
   H2O + trans-pent-2-enoyl-CoA → (S)-3-hydroxyvaleryl-CoA  (cytosol_0)
   Genes: 6666666.293523.peg.1235 or 6666666.293523.peg.1801 or 6666666.293523.peg.3810 or 6666666.293523.peg.3698 or 6666666.293523.peg.4304

402. PHV synthase (PHVsyn)
   (S)-3-hydroxyvaleryl-CoA → PHV + CoA  (cytosol_0)

403. PHBdepolymerase
   H2O → (R)-3-Hydroxybutanoate  (cytosol_0)
   Genes: 6666666.293523.peg.3593 Closed in the default model.

404. ATP
   H2O + ATP → ADP + Phosphate + H+  (cytosol_0)

405. NADH
   NADH + 0.5 O2 + H+ → H2O + NAD  (cytosol_0)

406. NADPH
   NADPH + 0.5 O2 + H+ → H2O + NADP  (cytosol_0)

407. rxn5.4.99.2_c0
   D-methylmalonyl-CoA → Succinyl-CoA  (cytosol_0)
   Genes: 6666666.293523.peg.1198 and 6666666.293523.peg.3967

408. rxn2.7.1.165_c0
   ATP + Glycerate → ADP + Phosphate + 2-Phospho-D-glycerate  (cytosol_0)
   Genes: 6666666.293523.peg.1652

409. rxn5.1.99.1_c0
   Ethylmalonyl-CoA → Methylsuccinyl-CoA
   Genes: 6666666.293523.peg.2495

410. Malonyl-CoA:anthranilate N-malonyltransferase (rxn00730_c0), EC 2.3.1.113
   Malonyl-CoA + Anthranilate ⇌ CoA + N-Malonylanthranilate  (cytosol_0)
   Genes: 6666666.293523.peg.3409

411. biotin-carboxyl-carrier-protein:carbon-dioxide ligase (ADP-forming) (rxn06672_c0), EC 6.3.4.14
   ATP + H2CO3 + Holo-[carboxylase] ⇌ ADP + Phosphate + H+ + Carboxybiotin-carboxyl-carrier protein  (cytosol_0)

412. Acetyl-CoA:carbon-dioxide ligase (ADP-forming) (rxn06673_c0), EC 6.4.1.2
   Acetyl-CoA + Carboxybiotin-carboxyl-carrier protein → Malonyl-CoA + Holo-[carboxylase]  (cytosol_0)
   Genes: 6666666.293523.peg.3726 and 6666666.293523.peg.1511

413. glycogen synthase (ADPGlc) (rxn08615_c0), EC 2.4.1.21
   ADPglucose + glycogen(n-1) ⇌ ADP + Glycogen  (cytosol_0)
   Genes: 6666666.293523.peg.2512

414. 1 4 alpha glucan branching enzyme (rxn05740_c0)
   Phosphate + Glycogen ⇌ Glucose-1-phosphate + glycogen(n-1)  (cytosol_0)
   Genes: 6666666.293523.peg.2515